A KEGG organism pathway
Organism: Delftia sp. UGAL515B_04 (Prokaryotes > Bacteria > Betaproteobacteria > Delftia)
The steps and any description are KEGG's general ones. This genome's genes are matched to them by orthology.
Only part of this genome's gene assignments is listed here.

Reaction sequence 1
(1) L-Serine => O-Acetyl-L-serine. L-Serine + Acetyl-CoA <=> O-Acetyl-L-serine + CoA (R00586, EC 2.3.1.30). Catalysed by serine O-acetyltransferase: cysE (OK021_27055).
(2) O-Acetyl-L-serine + Hydrogen sulfide => L-Cysteine. O-Acetyl-L-serine + Hydrogen sulfide <=> L-Cysteine + Acetate (R00897, EC 2.5.1.47). Catalysed by cysteine synthase: cysK (OK021_00970).

Further reactions
  Sulfate <=> Adenylyl sulfate. ATP + Sulfate <=> Diphosphate + Adenylyl sulfate (R00529, EC 2.7.7.4). Catalysed by sulfate adenylyltransferase subunit 2: cysD (OK021_16500).

The pathway described above: Sulfur metabolism - Delftia sp. UGAL515B_04
KEGG pathway delu00920
Class: Metabolism > Energy metabolism

Modules complete in this genome
  Cysteine biosynthesis, serine => cysteine (M00021)
